Propanoate metabolism - Micavibrio aeruginosavorus EPB
KEGG pathway man00640
Organism: Micavibrio aeruginosavorus EPB (Prokaryotes > Bacteria > Bdellovibrionota > Micavibrio)
Genes are placed on KEGG's reference pathway by orthology. The organism may not use every step.
Only part of this genome's gene assignments is listed here.
Class: Metabolism > Carbohydrate metabolism

Reactions
- 3-Oxopropanoate => Acetyl-CoA. 3-Oxopropanoate + CoA + NAD+ <=> Acetyl-CoA + CO2 + NADH + H+ (R00705, EC 1.2.1.18, 1.2.1.27). Catalysed by malonate-semialdehyde dehydrogenase (acetylating) / methylmalonate-semialdehyde dehydrogenase: A11S_297.
- 3-Oxopropanoate => Acetyl-CoA. 3-Oxopropanoate + CoA + NADP+ <=> Acetyl-CoA + CO2 + NADPH + H+ (R00706, EC 1.2.1.18). Catalysed by malonate-semialdehyde dehydrogenase (acetylating) / methylmalonate-semialdehyde dehydrogenase: A11S_297.
- Oxaloacetate + Propanoyl-CoA <=> 2-Methylcitrate. 2-Methylcitrate + CoA <=> Propanoyl-CoA + Oxaloacetate + H2O (R00931, EC 2.3.3.5). Catalysed by 2-methylcitrate synthase: A11S_785.
- 2-Methylcitrate => (Z)-But-2-ene-1,2,3-tricarboxylate. 2-Methylcitrate <=> (Z)-But-2-ene-1,2,3-tricarboxylate + H2O (R04424, EC 4.2.1.79). Catalysed by 2-methylcitrate dehydratase: A11S_788.
- (Z)-But-2-ene-1,2,3-tricarboxylate <=> (2S,3R)-3-Hydroxybutane-1,2,3-tricarboxylate. (2S,3R)-3-Hydroxybutane-1,2,3-tricarboxylate <=> (Z)-But-2-ene-1,2,3-tricarboxylate + H2O (R04425, EC 4.2.1.99). Catalysed by aconitate hydratase A / 2-methylisocitrate dehydratase: A11S_1722.
- (2S,3R)-3-Hydroxybutane-1,2,3-tricarboxylate <=> Succinate. (2S,3R)-3-Hydroxybutane-1,2,3-tricarboxylate <=> Pyruvate + Succinate (R00409, EC 4.1.3.30). Catalysed by methylisocitrate lyase: A11S_782.
- Propanoyl-CoA <=> Propionyladenylate. Propionyladenylate + CoA <=> AMP + Propanoyl-CoA (R00926, EC 6.2.1.1). Catalysed by acetyl-CoA synthetase: A11S_410.
- Propionyladenylate <=> Propanoate. ATP + Propanoate <=> Diphosphate + Propionyladenylate (R01354, EC 6.2.1.1). Catalysed by acetyl-CoA synthetase: A11S_410.
- Thiamin diphosphate + 2-Oxobutanoate => 2-(alpha-Hydroxypropyl)thiamine diphosphate. 2-Oxobutanoate + Thiamin diphosphate <=> 2-(alpha-Hydroxypropyl)thiamine diphosphate + CO2 (R10996, EC 1.2.4.4). Catalysed by 2-oxoisovalerate dehydrogenase E1 component: A11S_1918.
- 2-(alpha-Hydroxypropyl)thiamine diphosphate + Enzyme N6-(lipoyl)lysine <=> Enzyme N6-(S-propyldihydrolipoyl)lysine + Thiamin diphosphate (R10997, EC 1.2.4.4). Catalysed by 2-oxoisovalerate dehydrogenase E1 component: A11S_1918.
- Enzyme N6-(dihydrolipoyl)lysine => Enzyme N6-(lipoyl)lysine. Enzyme N6-(dihydrolipoyl)lysine + NAD+ <=> Enzyme N6-(lipoyl)lysine + NADH + H+ (R07618, EC 1.8.1.4). Catalysed by dihydrolipoyl dehydrogenase: A11S_1228, A11S_578.
- 3-Oxopropanoate <=> beta-Alanine. L-Alanine + 3-Oxopropanoate <=> Pyruvate + beta-Alanine (R00907, EC 2.6.1.18). Catalysed by beta-alanine--pyruvate transaminase: A11S_422.
- Acetyl-CoA => Malonyl-CoA. ATP + Acetyl-CoA + HCO3- <=> ADP + Orthophosphate + Malonyl-CoA (R00742, EC 6.4.1.2). Catalysed by acetyl-CoA carboxylase, biotin carboxylase subunit: A11S_2213; acetyl-CoA carboxylase carboxyl transferase subunit alpha: A11S_1398; acetyl-CoA carboxylase carboxyl transferase subunit beta: A11S_136; acetyl-CoA carboxylase biotin carboxyl carrier protein: A11S_2214.
- (S)-Methylmalonate semialdehyde => Propanoyl-CoA. (S)-Methylmalonate semialdehyde + CoA + NAD+ <=> Propanoyl-CoA + CO2 + NADH + H+ (R00935, EC 1.2.1.27). Catalysed by malonate-semialdehyde dehydrogenase (acetylating) / methylmalonate-semialdehyde dehydrogenase: A11S_297.
- Succinate <=> Succinyl-CoA. ATP + Succinate + CoA <=> ADP + Orthophosphate + Succinyl-CoA (R00405, EC 6.2.1.5). Catalysed by succinyl-CoA synthetase alpha subunit: A11S_567; succinyl-CoA synthetase beta subunit: A11S_565.

Modules complete in this genome
- Methylcitrate cycle (M00982)
